Pantothenate and CoA biosynthesis in an organism or community that the file does not name
Subsystem of gapfilled_cpd00028_c0 (C-CoMP-STC/GEM-mit1002), a genome-scale metabolic model of an organism or community that the file does not name. It holds 15 reactions and 12 genes.
The model file names no subsystems; reactions are grouped by the subsystem or pathway that their identifiers have in BiGG, VMH, KEGG or MetaCyc, so a group may be only a fragment of its pathway.

1. ATP:pantothenate 4'-phosphotransferase (rxn12510_c0), EC 2.7.1.33
   ATP + PAN → ADP + H+ + 4-phosphopantothenate  (cytosol)
   Genes: 3422

2. (R)-4'-Phosphopantothenate:L-cysteine ligase (rxn09177_c0), EC 6.3.2.5
   CTP + L-Cysteine + 4-phosphopantothenate → PPi + CMP + 2 H+ + (R)-4'-Phosphopantothenoyl-L-cysteine  (cytosol)
   Genes: 44

3. N-[(R)-4'-Phosphopantothenoyl]-L-cysteine carboxy-lyase (rxn02341_c0), EC 4.1.1.36
   H+ + (R)-4'-Phosphopantothenoyl-L-cysteine → CO2 + Phosphopantetheine  (cytosol)
   Genes: 44

4. ATP:pantetheine-4'-phosphate adenylyltransferase (rxn02175_c0), EC 2.7.7.3
   ATP + Phosphopantetheine → PPi + Dephospho-CoA  (cytosol)
   Genes: 54

5. ATP:dephospho-CoA 3'-phosphotransferase (rxn00100_c0), EC 2.7.1.24
   ATP + Dephospho-CoA → ADP + CoA + H+  (cytosol)
   Genes: 2909

6. (R)-4'-Phosphopantothenate:L-cysteine ligase (rxn12512_c0), EC 6.3.2.5, 6.3.2.51
   ATP + L-Cysteine + 4-phosphopantothenate → PPi + AMP + 2 H+ + (R)-4'-Phosphopantothenoyl-L-cysteine  (cytosol)
   Genes: 44

7. ATP:pantothenate 4'-phosphotransferase (rxn03047_c0), EC 2.7.1.33
   ATP + N-Pantothenoylcysteine → ADP + H+ + (R)-4'-Phosphopantothenoyl-L-cysteine  (cytosol)
   Genes: 3422

8. (R)-Pantoate:NADP+ 2-oxidoreductase (rxn01790_c0), EC 1.1.1.169
   NADP + Pantoate ⇌ NADPH + H+ + 2-Dehydropantoate  (cytosol)
   Genes: 1304 or 1183 or 1998

9. 5,10-Methylenetetrahydrofolate:3-methyl-2-oxobutanoate hydroxymethyltransferase (rxn00912_c0), EC 2.1.2.11
   H2O + 3-Methyl-2-oxobutanoate + 5-10-Methylenetetrahydrofolate ⇌ Tetrahydrofolate + 2-Dehydropantoate  (cytosol)
   Genes: 3573

10. ATP:pantothenate 4'-phosphotransferase (rxn02128_c0), EC 2.7.1.33, 2.7.1.34
   ATP + Pantetheine → ADP + H+ + Phosphopantetheine  (cytosol)
   Genes: 3422

11. pyruvate:pyruvate acetaldehydetransferase (decarboxylating) (rxn00003_c0), EC 2.2.1.6
   2 Pyruvate + H+ → CO2 + ALCTT  (cytosol)

12. 2,3-Dihydroxy-3-methylbutanoate:NADP+ oxidoreductase (isomerizing) (rxn02186_c0), EC 1.1.1.86
   NADPH + H+ + ALCTT ⇌ NADP + 2,3-Dihydroxy-isovalerate  (cytosol)
   Genes: 3924

13. 2,3-Dihydroxy-3-methylbutanoate hydro-lyase (rxn00898_c0), EC 4.2.1.9
   2,3-Dihydroxy-isovalerate → H2O + 3-Methyl-2-oxobutanoate  (cytosol)
   Genes: 3920

14. [Acyl-carrier-protein] 4'-pantetheine-phosphohydrolase (rxn06022_c0), EC 3.1.4.14
   H2O + ACP → 2 H+ + Phosphopantetheine + apo-ACP  (cytosol)
   Genes: 2434

15. CoA:apo-[acyl-carrier-protein] pantetheinephosphotransferase (rxn06023_c0), EC 2.7.8.-, 2.7.8.7
   CoA + apo-ACP ⇌ Adenosine 3-5-bisphosphate + ACP  (cytosol)
   Genes: 772

Genes: 44, 3920, 2909, 54, 2434, 772, 3422, 1304, 1183, 1998, 3573, 3924